EMBL GEMs Peptoniphilus senegalensis JC140 type strain JC140: Tyrosine, Tryptophan, and Phenylalanine Metabolism
Organism: Peptoniphilus senegalensis JC140 type strain JC140
20 reactions and 13 genes.
The model file names no subsystems; reactions are grouped by the subsystem or pathway that their identifiers have in BiGG, VMH, KEGG or MetaCyc, so a group may be only a fragment of its pathway.

reaction | equation | compartment | EC | gene rule | PMID
3-deoxy-D-arabino-heptulosonate 7-phosphate synthetase | D-Erythrose 4-phosphate + H2O + Phosphoenolpyruvate -> 2-Dehydro-3-deoxy-D-arabino-heptonate 7-phosphate + Phosphate | cytosol | 2.5.1.54 | WP_019107386.1 | -
3-dehydroquinate synthase | 2-Dehydro-3-deoxy-D-arabino-heptonate 7-phosphate -> 3-Dehydroquinate + Phosphate | cytosol | 4.2.3.4 | WP_019107391.1 | -
3-dehydroquinate dehydratase, irreversible | 3-Dehydroquinate -> 3-Dehydroshikimate + H2O | cytosol | 4.2.1.10 | WP_019107387.1 | -
Shikimate dehydrogenase | 3-Dehydroshikimate + H+ + NADPH <-> NADP+ + Shikimate | cytosol | 1.1.1.282 | WP_019107388.1 | -
Shikimate kinase | ATP + Shikimate -> ADP + H+ + Shikimate 5-phosphate | cytosol | 2.7.1.71 | - | -
3-phosphoshikimate 1-carboxyvinyltransferase | Phosphoenolpyruvate + Shikimate 5-phosphate <-> 5-O-(1-Carboxyvinyl)-3-phosphoshikimate + Phosphate | cytosol | 2.5.1.19 | WP_019107390.1 | -
Chorismate synthase | 5-O-(1-Carboxyvinyl)-3-phosphoshikimate -> Chorismate + Phosphate | cytosol | 4.2.3.5 | WP_019107389.1 | -
Anthranilate synthase | Chorismate + L-Glutamine -> Anthranilate + L-Glutamate + H+ + Pyruvate | cytosol | 4.1.3.27 | WP_019108173.1 | -
Anthranilate phosphoribosyltransferase | Anthranilate + 5-Phospho-alpha-D-ribose 1-diphosphate -> Diphosphate + N-(5-Phospho-D-ribosyl)anthranilate | cytosol | 2.4.2.18 | - | -
Phosphoribosylanthranilate isomerase (irreversible) | N-(5-Phospho-D-ribosyl)anthranilate -> 1-(2-Carboxyphenylamino)-1-deoxy-D-ribulose 5-phosphate | cytosol | 5.3.1.24 | - | -
Indole-3-glycerol-phosphate synthase | 1-(2-Carboxyphenylamino)-1-deoxy-D-ribulose 5-phosphate + H+ -> C'-(3-Indolyl)-glycerol 3-phosphate + CO2 + H2O | cytosol | 4.1.1.48 | - | -
Tryptophan synthase (indoleglycerol phosphate) | C'-(3-Indolyl)-glycerol 3-phosphate -> Glyceraldehyde 3-phosphate + Indole | cytosol | 4.2.1.20 | - | -
Tryptophanase (L-tryptophan) | H2O + L-Tryptophan <-> Indole + Ammonium + Pyruvate | cytosol | 4.1.99.1 | WP_019107889.1 | -
Phenylalanine transaminase | 2-Oxoglutarate + L-Phenylalanine <-> L-Glutamate + Phenylpyruvate | cytosol | 2.6.1.9 | WP_019107607.1 | -
Tyrosine transaminase | 2-Oxoglutarate + L-Tyrosine <-> 3-(4-Hydroxyphenyl)pyruvate + L-Glutamate | cytosol | 2.6.1.1, 2.6.1.5, 2.6.1.57 | WP_019107607.1 | -
Indolepyruvate ferredoxin oxidoreductase (hydroxyphenylpyvurate) | 3-(4-Hydroxyphenyl)pyruvate + CoA + Ferredoxin (oxidized form 4:2) <-> CO2 + H+ + 4 Hydroxyphenylacetyl CoA C29H42N7O18P3S + Ferredoxin (reduced form 4:2) | cytosol | - | WP_019108373.1 and WP_019108374.1 and WP_019108375.1 and WP_019108376.1 | -
Indolepyruvate ferredoxin oxidoreductase (phenylpyvurate) | CoA + Phenylpyruvate + Ferredoxin (oxidized form 4:2) <-> CO2 + H+ + Phenylacetyl-CoA + Ferredoxin (reduced form 4:2) | cytosol | - | WP_019108373.1 and WP_019108374.1 and WP_019108375.1 and WP_019108376.1 | -
Chorismate mutase | Chorismate -> Prephenate | cytosol | 5.4.99.5 | WP_019107386.1 | -
Prephenate dehydratase | H+ + Prephenate -> CO2 + H2O + Phenylpyruvate | cytosol | 4.2.1.91 | - | -
Indole 3 pyruvate decarboxylase | H+ + Indolepyruvate <-> CO2 + Indole 3 acetaldehyde | cytosol | 4.1.1.74 | - | -

Genes: WP_019108173.1, WP_019107386.1, WP_019107389.1, WP_019107391.1, WP_019107387.1, WP_019108373.1, WP_019108374.1, WP_019108375.1, WP_019108376.1, WP_019107607.1, WP_019107390.1, WP_019107388.1, WP_019107889.1